Metabolic pathways - Clostridium botulinum E3 (part 6 of 6)
KEGG pathway cbt01100
Organism: Clostridium botulinum E3 (Prokaryotes > Bacteria > Clostridia > Clostridium)
Derived from the reference map by orthology, which does not show that the pathway is active here.

## Further reactions
3-D-Glucosyl-1,2-diacylglycerol <=> Diglucosyldiacylglycerol. 3-D-Glucosyl-1,2-diacylglycerol + UDP-glucose <=> Diglucosyldiacylglycerol + UDP (R04377, EC 2.4.1.315). Catalysed by processive 1,2-diacylglycerol beta-glucosyltransferase: CLH_0470.
Diglucosyldiacylglycerol <=> Glycerophosphoglycoglycerolipid. Phosphatidylglycerol + Diglucosyldiacylglycerol <=> 1,2-Diacyl-sn-glycerol + Glycerophosphoglycoglycerolipid (R05081, EC 2.7.8.20). Catalysed by lipoteichoic acid synthase: CLH_0441, CLH_3150, CLH_3151.
alpha-Kojibiosyldiacylglycerol <=> Glycerophosphoglycoglycerolipid. Phosphatidylglycerol + alpha-Kojibiosyldiacylglycerol <=> 1,2-Diacyl-sn-glycerol + Glycerophosphoglycoglycerolipid (R10849, EC 2.7.8.20). Catalysed by lipoteichoic acid synthase: CLH_0441, CLH_3150, CLH_3151.
N-Acetyl-D-glucosamine 6-phosphate <=> D-Glucosamine 6-phosphate. N-Acetyl-D-glucosamine 6-phosphate + H2O <=> D-Glucosamine 6-phosphate + Acetate (R02059, EC 3.5.1.25). Catalysed by N-acetylglucosamine-6-phosphate deacetylase: nagA (CLH_0680), nagA (CLH_2885).
Globotriaosylceramide <=> Globoside. H2O + Globoside <=> N-Acetyl-D-galactosamine + Globotriaosylceramide (R05963, EC 3.2.1.52). Catalysed by hexosaminidase: CLH_1368.
GM3 <=> GM2. GM2 + H2O <=> GM3 + N-Acetyl-D-galactosamine (R06004, EC 3.2.1.52). Catalysed by hexosaminidase: CLH_1368.
CDP-diacylglycerol <=> Phosphatidylglycerophosphate. CDP-diacylglycerol + sn-Glycerol 3-phosphate <=> CMP + Phosphatidylglycerophosphate (R01801, EC 2.7.8.5). Catalysed by CDP-diacylglycerol---glycerol-3-phosphate 3-phosphatidyltransferase: pgsA (CLH_1237).
Cardiolipin <=> Phosphatidylglycerol. 2 Phosphatidylglycerol <=> Cardiolipin + Glycerol (R07390, EC 2.7.8.-). Catalysed by cardiolipin synthase A/B: CLH_2054, cls (CLH_2895).
D-Glucose 6-phosphate <=> D-Glucose. ATP + D-Glucose <=> ADP + D-Glucose 6-phosphate (R00299, EC 2.7.1.2). Catalysed by glucokinase: CLH_1551, CLH_3146.
D-Glucose 6-phosphate <=> D-Fructose 6-phosphate (R00771, EC 5.3.1.9). Catalysed by glucose-6-phosphate isomerase: pgi.
Lactosylceramide sulfate <=> Gangliotriaosylceramide-II3 sulfate. Gangliotriaosylceramide-II3 sulfate + H2O <=> Lactosylceramide sulfate + N-Acetyl-D-galactosamine (R12963, EC 3.2.1.52). Catalysed by hexosaminidase: CLH_1368.
Cys-Gly <=> Glycine + L-Cysteine. Cys-Gly + H2O <=> L-Cysteine + Glycine (R00899, EC 3.4.13.-). Catalysed by dipeptidase D: CLH_0543.
R-S-Cysteinylglycine <=> S-Substituted L-cysteine. R-S-Cysteinylglycine + H2O <=> S-Substituted L-cysteine + Glycine (R04951, EC 3.4.13.-). Catalysed by dipeptidase D: CLH_0543.
Glutathione disulfide <=> Glutathione. Hydrogen peroxide + 2 Glutathione <=> Glutathione disulfide + 2 H2O (R00274, EC 1.11.1.9). Catalysed by glutathione peroxidase: CLH_3329.
Nitroalkane <=> Nitrite. Ethylnitronate + Oxygen + Reduced FMN <=> Acetaldehyde + Nitrite + FMN + H2O (R00025, EC 1.13.12.16). Catalysed by nitronate monooxygenase: CLH_0530.
L-Asparagine <=> L-Aspartate. ATP + L-Aspartate + Ammonia <=> AMP + Diphosphate + L-Asparagine (R00483, EC 6.3.1.1). Catalysed by aspartate--ammonia ligase: asnA (CLH_2334).
L-Asparagine <=> L-Aspartate. L-Asparagine + H2O <=> L-Aspartate + Ammonia (R00485, EC 3.5.1.1). Catalysed by L-asparaginase: ansA (CLH_1158).
L-Asparagine <=> L-Aspartate. ATP + L-Aspartate + L-Glutamine + H2O <=> AMP + Diphosphate + L-Asparagine + L-Glutamate (R00578, EC 6.3.5.4). Catalysed by asparagine synthase (glutamine-hydrolysing): asnB (CLH_1324), CLH_2310.
ITP <=> IMP. ITP + H2O <=> IMP + Diphosphate (R00720, EC 3.6.1.66). Catalysed by XTP/dITP diphosphohydrolase: rdgB.
ITP <=> IDP. ATP + IDP <=> ADP + ITP (R00722, EC 2.7.4.6). Catalysed by nucleoside-diphosphate kinase: CLH_0927.
Ethanol <=> Acetaldehyde. Ethanol + NAD+ <=> Acetaldehyde + NADH + H+ (R00754, EC 1.1.1.1). Catalysed by acetaldehyde dehydrogenase / alcohol dehydrogenase: CLH_1998.
D-Sorbitol <=> D-Fructose. D-Sorbitol + NAD+ <=> D-Fructose + NADH + H+ (R00875, EC 1.1.1.14). Catalysed by L-iditol 2-dehydrogenase: CLH_2693.
D-Ribose <=> D-Ribose 5-phosphate. ATP + D-Ribose <=> ADP + D-Ribose 5-phosphate (R01051, EC 2.7.1.15). Catalysed by ribokinase: rbsK (CLH_1439).
ADP-ribose <=> D-Ribose 5-phosphate. ADP-ribose + H2O <=> AMP + D-Ribose 5-phosphate (R01054, EC 3.6.1.13, 3.6.1.-). Catalysed by ADP-ribose diphosphatase: CLH_1262.
Butanal <=> Butanoyl-CoA. Butanal + CoA + NAD+ <=> Butanoyl-CoA + NADH + H+ (R01172, EC 1.2.1.10). Catalysed by acetaldehyde dehydrogenase (acetylating): CLH_1388; acetaldehyde dehydrogenase / alcohol dehydrogenase: CLH_1998.
Butanoylphosphate <=> Butanoyl-CoA. Butanoyl-CoA + Orthophosphate <=> CoA + Butanoylphosphate (R01174, EC 2.3.1.19). Catalysed by phosphate butyryltransferase: ptb (CLH_0296).
O-Acetyl-L-homoserine <=> L-Homocysteine. O-Acetyl-L-homoserine + Hydrogen sulfide <=> L-Homocysteine + Acetate (R01287, EC 2.5.1.49). Catalysed by O-acetylhomoserine (thiol)-lyase: CLH_0332.
Cob(I)alamin <=> Cobamide coenzyme. ATP + Cob(I)alamin <=> Triphosphate + Cobamide coenzyme (R01492, EC 2.5.1.17). Catalysed by cob(I)alamin adenosyltransferase: cobO.
Deoxycytidine <=> dCMP. dCMP + H2O <=> Deoxycytidine + Orthophosphate (R01664, EC 3.1.3.5). Catalysed by 5'-nucleotidase: CLH_1664; 5'/3'-nucleotidase: surE; 5'-nucleotidase / UDP-sugar diphosphatase: CLH_2586.
Butanoylphosphate <=> Butanoic acid. ATP + Butanoic acid <=> ADP + Butanoylphosphate (R01688, EC 2.7.2.7). Catalysed by butyrate kinase: buk (CLH_0297).
Butanoic acid <=> Butanoyl-CoA. Butanoyl-CoA + Acetate <=> Butanoic acid + Acetyl-CoA (R01179, EC 2.8.3.8). Catalysed by acetate CoA/acetoacetate CoA-transferase alpha subunit: CLH_1917; acetate CoA/acetoacetate CoA-transferase beta subunit: CLH_1916.
(R)-S-Lactoylglutathione <=> (R)-Lactate. (R)-S-Lactoylglutathione + H2O <=> Glutathione + (R)-Lactate (R01736, EC 3.1.2.6). Catalysed by hydroxyacylglutathione hydrolase: CLH_0967.
O-Acetyl-L-homoserine <=> L-Homoserine. Acetyl-CoA + L-Homoserine <=> CoA + O-Acetyl-L-homoserine (R01776, EC 2.3.1.31). Catalysed by homoserine O-succinyltransferase/O-acetyltransferase: metA.
O-Acetyl-L-homoserine <=> L-Homocysteine. O-Acetyl-L-homoserine + Thiosulfate + Thioredoxin + H+ <=> L-Homocysteine + Sulfite + Thioredoxin disulfide + Acetate (R02026). Catalysed by O-acetylhomoserine (thiol)-lyase: CLH_0332.
Imidazole-4-acetaldehyde <=> Imidazole-4-acetate. Imidazole-4-acetaldehyde + NAD+ + H2O <=> Imidazole-4-acetate + NADH + H+ (R04065, EC 1.2.1.3). Catalysed by aldehyde dehydrogenase (NAD+): CLH_1516.
(S)-Lactaldehyde <=> Methylglyoxal. (S)-Lactaldehyde + NADP+ <=> Methylglyoxal + NADPH + H+ (R02260, EC 1.1.1.283). Catalysed by methylglyoxal/glyoxal reductase: CLH_1658.
(S)-Lactaldehyde <=> Methylglyoxal. (S)-Lactaldehyde + NAD+ <=> Methylglyoxal + NADH + H+ (R10715, EC 1.1.1.6). Catalysed by glycerol dehydrogenase: CLH_0952.
Nicotinamide-beta-riboside <=> Nicotinamide. Nicotinamide-beta-riboside + Orthophosphate <=> Nicotinamide + alpha-D-Ribose 1-phosphate (R02294, EC 2.4.2.1). Catalysed by purine-nucleoside phosphorylase: CLH_1894; purine-nucleoside phosphorylase: deoD.
Nicotinamide-beta-riboside <=> Nicotinamide D-ribonucleotide. Nicotinamide D-ribonucleotide + H2O <=> Nicotinamide-beta-riboside + Orthophosphate (R02323, EC 3.1.3.5). Catalysed by 5'-nucleotidase: CLH_1664; 5'/3'-nucleotidase: surE; 5'-nucleotidase / UDP-sugar diphosphatase: CLH_2586.
Nicotinamide D-ribonucleotide <=> NAD+. ATP + Nicotinamide D-ribonucleotide <=> Diphosphate + NAD+ (R00137, EC 2.7.7.18). Catalysed by nicotinate-nucleotide adenylyltransferase: nadD.
Nicotinamide D-ribonucleotide <=> Nicotinate D-ribonucleotide. Nicotinamide D-ribonucleotide + H2O <=> Nicotinate D-ribonucleotide + Ammonia (R02322, EC 3.5.1.42). Catalysed by nicotinamide-nucleotide amidase: CLH_3144.
Propane-1-ol <=> Propanal. Propane-1-ol + NAD+ <=> Propanal + NADH + H+ (R02377, EC 1.1.1.202). Catalysed by 1,3-propanediol dehydrogenase: dhaT (CLH_1935).
Deoxycytidine <=> Deoxyuridine. Deoxycytidine + H2O <=> Deoxyuridine + Ammonia (R02485, EC 3.5.4.5). Catalysed by cytidine deaminase: cdd.
Deoxyuridine <=> dUMP. ATP + Deoxyuridine <=> ADP + dUMP (R02099, EC 2.7.1.21). Catalysed by thymidine kinase: tdk.
Deoxyuridine <=> dUMP. dUMP + H2O <=> Deoxyuridine + Orthophosphate (R02102, EC 3.1.3.5). Catalysed by 5'-nucleotidase: CLH_1664; 5'/3'-nucleotidase: surE; 5'-nucleotidase / UDP-sugar diphosphatase: CLH_2586.
Deoxyuridine <=> Uracil. Deoxyuridine + Orthophosphate <=> Uracil + 2-Deoxy-D-ribose 1-phosphate (R02484, EC 2.4.2.2, 2.4.2.3, 2.4.2.1). Catalysed by pyrimidine-nucleoside phosphorylase: pdp; uridine phosphorylase: udp, CLH_3244; purine-nucleoside phosphorylase: CLH_1894; purine-nucleoside phosphorylase: deoD.
beta-D-Fructose 6-phosphate <=> alpha-D-Glucose 6-phosphate. alpha-D-Glucose 6-phosphate <=> beta-D-Fructose 6-phosphate (R02740, EC 5.3.1.9). Catalysed by glucose-6-phosphate isomerase: pgi.
2-Deoxy-D-ribose 1-phosphate <=> 2-Deoxy-D-ribose 5-phosphate (R02749, EC 5.4.2.7). Catalysed by phosphopentomutase: deoB.
2-Deoxy-D-ribose 5-phosphate <=> D-Glyceraldehyde 3-phosphate. 2-Deoxy-D-ribose 5-phosphate <=> D-Glyceraldehyde 3-phosphate + Acetaldehyde (R01066, EC 4.1.2.4). Catalysed by deoxyribose-phosphate aldolase: deoC (CLH_0702).
2-Deoxy-D-ribose 5-phosphate <=> Deoxyribose. 2-Deoxy-D-ribose 5-phosphate + ADP <=> Deoxyribose + ATP (R02750, EC 2.7.1.15). Catalysed by ribokinase: rbsK.
3-Oxoacyl-[acyl-carrier protein] <=> (3R)-3-Hydroxyacyl-[acyl-carrier protein]. (3R)-3-Hydroxyacyl-[acyl-carrier protein] + NADP+ <=> 3-Oxoacyl-[acyl-carrier protein] + NADPH + H+ (R02767, EC 1.1.1.100). Catalysed by 3-oxoacyl-[acyl-carrier protein] reductase: CLH_1021, fabG, CLH_1093.
(3R)-3-Hydroxyacyl-[acyl-carrier protein] <=> trans-2,3-Dehydroacyl-[acyl-carrier protein]. (3R)-3-Hydroxyacyl-[acyl-carrier protein] <=> trans-2,3-Dehydroacyl-[acyl-carrier protein] + H2O (R10208, EC 4.2.1.59). Catalysed by 3-hydroxyacyl-[acyl-carrier-protein] dehydratase: fabZ.
UDP-N-acetylmuramoyl-L-alanine <=> UDP-N-acetylmuramoyl-L-alanyl-D-glutamate. ATP + UDP-N-acetylmuramoyl-L-alanine + D-Glutamate <=> ADP + Orthophosphate + UDP-N-acetylmuramoyl-L-alanyl-D-glutamate (R02783, EC 6.3.2.9). Catalysed by UDP-N-acetylmuramoylalanine--D-glutamate ligase: murD (CLH_0181).
UDP-N-acetylmuramoyl-L-alanyl-gamma-D-glutamyl-L-lysine <=> UDPMurNAc(oyl-L-Ala-D-gamma-Glu-L-Lys-D-Ala-D-Ala). ATP + UDP-N-acetylmuramoyl-L-alanyl-gamma-D-glutamyl-L-lysine + D-Alanyl-D-alanine <=> ADP + Orthophosphate + UDPMurNAc(oyl-L-Ala-D-gamma-Glu-L-Lys-D-Ala-D-Ala) (R04573, EC 6.3.2.10). Catalysed by UDP-N-acetylmuramoyl-tripeptide--D-alanyl-D-alanine ligase: CLH_2209.
UDPMurNAc(oyl-L-Ala-D-gamma-Glu-L-Lys-D-Ala-D-Ala) <=> MurAc(oyl-L-Ala-D-gamma-Glu-L-Lys-D-Ala-D-Ala)-diphospho-undecaprenol. UDPMurNAc(oyl-L-Ala-D-gamma-Glu-L-Lys-D-Ala-D-Ala) + di-trans,poly-cis-Undecaprenyl phosphate <=> UMP + MurAc(oyl-L-Ala-D-gamma-Glu-L-Lys-D-Ala-D-Ala)-diphospho-undecaprenol (R05629, EC 2.7.8.13). Catalysed by phospho-N-acetylmuramoyl-pentapeptide-transferase: mraY.
MurAc(oyl-L-Ala-D-gamma-Glu-L-Lys-D-Ala-D-Ala)-diphospho-undecaprenol <=> Undecaprenyl-diphospho-N-acetylmuramoyl-(N-acetylglucosamine)-L-alanyl-gamma-D-glutamyl-L-lysyl-D-alanyl-D-alanine. MurAc(oyl-L-Ala-D-gamma-Glu-L-Lys-D-Ala-D-Ala)-diphospho-undecaprenol + UDP-N-acetyl-alpha-D-glucosamine <=> Undecaprenyl-diphospho-N-acetylmuramoyl-(N-acetylglucosamine)-L-alanyl-gamma-D-glutamyl-L-lysyl-D-alanyl-D-alanine + UDP (R05662, EC 2.4.1.227). Catalysed by UDP-N-acetylglucosamine--N-acetylmuramyl-(pentapeptide) pyrophosphoryl-undecaprenol N-acetylglucosamine transferase: murG.
Undecaprenyl-diphospho-N-acetylmuramoyl-(N-acetylglucosamine)-L-alanyl-gamma-D-glutamyl-L-lysyl-D-alanyl-D-alanine <=> Undecaprenyl-diphospho-N-acetylmuramoyl-(N-acetylglucosamine)-L-alanyl-D-isoglutaminyl-L-lysyl-D-alanyl-D-alanine. ATP + Undecaprenyl-diphospho-N-acetylmuramoyl-(N-acetylglucosamine)-L-alanyl-gamma-D-glutamyl-L-lysyl-D-alanyl-D-alanine + Ammonia <=> ADP + Orthophosphate + Undecaprenyl-diphospho-N-acetylmuramoyl-(N-acetylglucosamine)-L-alanyl-D-isoglutaminyl-L-lysyl-D-alanyl-D-alanine (R05030, EC 6.3.5.13). Catalysed by lipid II isoglutaminyl synthase (glutamine-hydrolysing): CLH_2352; lipid II isoglutaminyl synthase (glutamine-hydrolysing): CLH_2351.
XTP <=> Xanthosine 5'-phosphate. XTP + H2O <=> Xanthosine 5'-phosphate + Diphosphate (R02720, EC 3.6.1.66). Catalysed by XTP/dITP diphosphohydrolase: rdgB.
Pantetheine <=> Pantetheine 4'-phosphate. ATP + Pantetheine <=> ADP + Pantetheine 4'-phosphate (R02971, EC 2.7.1.33). Catalysed by type III pantothenate kinase: coaX.
3-Mercaptolactate <=> Mercaptopyruvate. 3-Mercaptolactate + NAD+ <=> Mercaptopyruvate + NADH + H+ (R03104, EC 1.1.1.27). Catalysed by L-lactate dehydrogenase: ldh, CLH_3305.
UDP-N-acetylmuramoyl-L-alanine <=> UDP-N-acetylmuramate. ATP + UDP-N-acetylmuramate + L-Alanine <=> ADP + Orthophosphate + UDP-N-acetylmuramoyl-L-alanine (R03193, EC 6.3.2.8). Catalysed by UDP-N-acetylmuramate--alanine ligase: murC (CLH_0137).
4-Trimethylammoniobutanal <=> 4-Trimethylammoniobutanoate. 4-Trimethylammoniobutanal + NAD+ + H2O <=> 4-Trimethylammoniobutanoate + NADH + H+ (R03283, EC 1.2.1.3). Catalysed by aldehyde dehydrogenase (NAD+): CLH_1516.
2',3'-Cyclic AMP <=> 3'-AMP. 2',3'-Cyclic AMP + H2O <=> 3'-AMP (R03537, EC 3.1.4.16). Catalysed by 2',3'-cyclic-nucleotide 2'-phosphodiesterase / 3'-nucleotidase: CLH_2745.
3'-AMP <=> Adenosine. 3'-AMP + H2O <=> Adenosine + Orthophosphate (R01562, EC 3.1.3.6). Catalysed by 2',3'-cyclic-nucleotide 2'-phosphodiesterase / 3'-nucleotidase: CLH_2745; 5'/3'-nucleotidase: surE.
2',3'-Cyclic UMP <=> 3'-UMP. 2',3'-Cyclic UMP + H2O <=> 3'-UMP (R03538, EC 3.1.4.16). Catalysed by 2',3'-cyclic-nucleotide 2'-phosphodiesterase / 3'-nucleotidase: CLH_2745.
3'-UMP <=> Uridine. 3'-UMP + H2O <=> Uridine + Orthophosphate (R01877, EC 3.1.3.6). Catalysed by 2',3'-cyclic-nucleotide 2'-phosphodiesterase / 3'-nucleotidase: CLH_2745; 5'/3'-nucleotidase: surE.
Butanal <=> 1-Butanol. Butanal + NADH + H+ <=> 1-Butanol + NAD+ (R03544, EC 1.1.1.-). Catalysed by butanol dehydrogenase: bdhA (CLH_2278).
Butanal <=> 1-Butanol. Butanal + NADPH + H+ <=> 1-Butanol + NADP+ (R03545, EC 1.1.1.-). Catalysed by butanol dehydrogenase: bdhA.
Carbamate <=> Carbamoyl phosphate. ATP + Carbamate <=> ADP + Carbamoyl phosphate (R01395, EC 2.7.2.2, 6.3.5.5). Catalysed by carbamate kinase: arcC; carbamoyl-phosphate synthase large subunit: carB, CLH_0790; carbamoyl-phosphate synthase small subunit: carA.
D-Allose 6-phosphate <=> D-Allulose 6-phosphate (R09030, EC 5.3.1.6). Catalysed by ribose 5-phosphate isomerase B: rpiB.
Hydrogen selenide <=> Selenophosphoric acid. ATP + Hydrogen selenide + H2O <=> AMP + Selenophosphoric acid + Orthophosphate (R03595, EC 2.7.9.3). Catalysed by selenide, water dikinase: selD (CLH_0607).
Phylloquinone <=> Phylloquinol. Phylloquinone + NADH + H+ <=> Phylloquinol + NAD+ (R03816, EC 1.6.5.2). Catalysed by NAD(P)H dehydrogenase (quinone): CLH_2696.
Glutaminyl-tRNA <=> L-Glutamyl-tRNA(Gln). Glutaminyl-tRNA + L-Glutamate + Orthophosphate + ADP <=> L-Glutamyl-tRNA(Gln) + L-Glutamine + ATP + H2O (R03905, EC 6.3.5.7). Catalysed by aspartyl-tRNA(Asn)/glutamyl-tRNA(Gln) amidotransferase subunit A: CLH_0398; aspartyl-tRNA(Asn)/glutamyl-tRNA(Gln) amidotransferase subunit B: gatB (CLH_0399); aspartyl-tRNA(Asn)/glutamyl-tRNA(Gln) amidotransferase subunit C: gatC (CLH_0397).
L-Glutamyl-tRNA(Gln) <=> L-Glutamate. ATP + L-Glutamate + tRNA(Gln) <=> AMP + Diphosphate + L-Glutamyl-tRNA(Gln) (R03651, EC 6.1.1.24). Catalysed by nondiscriminating glutamyl-tRNA synthetase: gltX.
2',3'-Cyclic CMP <=> 3'-CMP. 2',3'-Cyclic CMP + H2O <=> 3'-CMP (R03929, EC 3.1.4.16). Catalysed by 2',3'-cyclic-nucleotide 2'-phosphodiesterase / 3'-nucleotidase: CLH_2745.
3'-CMP <=> Cytidine. 3'-CMP + H2O <=> Cytidine + Orthophosphate (R02370, EC 3.1.3.6). Catalysed by 2',3'-cyclic-nucleotide 2'-phosphodiesterase / 3'-nucleotidase: CLH_2745; 5'/3'-nucleotidase: surE.
Globoside <=> alpha-D-Galactosyl-(1->4)-beta-D-galactosyl-(1->4)-beta-D-glucosyl-(1<->1)-ceramide. alpha-D-Galactosyl-(1->4)-beta-D-galactosyl-(1->4)-beta-D-glucosyl-(1<->1)-ceramide + N-Acetyl-D-galactosamine <=> Globoside + H2O (R04184, EC 3.2.1.52). Catalysed by hexosaminidase: CLH_1368.
2-Methylbut-2-enoyl-CoA <=> (S)-2-Methylbutanoyl-CoA. (S)-2-Methylbutanoyl-CoA + Acceptor <=> 2-Methylbut-2-enoyl-CoA + Reduced acceptor (R03172, EC 1.3.8.1). Catalysed by butyryl-CoA dehydrogenase: bcd, CLH_1311, CLH_1814.
N-Acetyl-D-galactosaminyl-(N-acetylneuraminyl)-D-galactosyl-D-glucosylceramide <=> GM3. N-Acetyl-D-galactosaminyl-(N-acetylneuraminyl)-D-galactosyl-D-glucosylceramide + H2O <=> GM3 + N-Acetyl-D-galactosamine (R04586, EC 3.2.1.52). Catalysed by hexosaminidase: CLH_1368.
5-Hydroxyindoleacetaldehyde <=> 5-Hydroxyindoleacetate. 5-Hydroxyindoleacetaldehyde + NAD+ + H2O <=> 5-Hydroxyindoleacetate + H+ + NADH (R04903, EC 1.2.1.3). Catalysed by aldehyde dehydrogenase (NAD+): CLH_1516.
Selenohomocysteine <=> L-Selenomethionine. Selenohomocysteine + 5-Methyltetrahydropteroyltri-L-glutamate <=> L-Selenomethionine + Tetrahydropteroyltri-L-glutamate (R09365, EC 2.1.1.13). Catalysed by 5-methyltetrahydrofolate--homocysteine methyltransferase: CLH_2581.
L-Selenomethionine <=> Selenomethionyl-tRNA(Met). ATP + L-Selenomethionine + tRNA(Met) <=> AMP + Diphosphate + Selenomethionyl-tRNA(Met) (R04773, EC 6.1.1.10). Catalysed by methionyl-tRNA synthetase: metG (CLH_0096).
GA2 <=> Lactosylceramide. GA2 + H2O <=> Lactosylceramide + N-Acetyl-D-galactosamine (R03492, EC 3.2.1.52). Catalysed by hexosaminidase: CLH_1368.
2',3'-Cyclic GMP <=> Guanosine 3'-phosphate. 2',3'-Cyclic GMP + H2O <=> Guanosine 3'-phosphate (R05135, EC 3.1.4.16). Catalysed by 2',3'-cyclic-nucleotide 2'-phosphodiesterase / 3'-nucleotidase: CLH_2745.
Guanosine 3'-phosphate <=> Guanosine. Guanosine 3'-phosphate + H2O <=> Guanosine + Orthophosphate (R02148, EC 3.1.3.6). Catalysed by 2',3'-cyclic-nucleotide 2'-phosphodiesterase / 3'-nucleotidase: CLH_2745; 5'/3'-nucleotidase: surE.
trans-3-Chloroacrylic acid <=> trans-3-Chloroallyl aldehyde. trans-3-Chloroallyl aldehyde + H2O <=> trans-3-Chloroacrylic acid + 2 H+ (R05237, EC 1.2.1.3). Catalysed by aldehyde dehydrogenase (NAD+): CLH_1516.
trans-3-Chloroallyl aldehyde <=> trans-3-Chloro-2-propene-1-ol. trans-3-Chloro-2-propene-1-ol + NAD+ <=> trans-3-Chloroallyl aldehyde + NADH + H+ (R05233, EC 1.1.1.1). Catalysed by acetaldehyde dehydrogenase / alcohol dehydrogenase: CLH_1998.
cis-3-Chloroacrylic acid <=> cis-3-Chloroallyl aldehyde. cis-3-Chloroallyl aldehyde + H2O <=> cis-3-Chloroacrylic acid + 2 H+ (R05238, EC 1.2.1.3). Catalysed by aldehyde dehydrogenase (NAD+): CLH_1516.
cis-3-Chloroallyl aldehyde <=> cis-3-Chloro-2-propene-1-ol. cis-3-Chloro-2-propene-1-ol + NAD+ <=> cis-3-Chloroallyl aldehyde + NADH + H+ (R05234, EC 1.1.1.1). Catalysed by acetaldehyde dehydrogenase / alcohol dehydrogenase: CLH_1998.
Chloroacetic acid <=> Chloroacetaldehyde. Chloroacetaldehyde + NAD+ + H2O <=> Chloroacetic acid + NADH + H+ (R05286, EC 1.2.1.3). Catalysed by aldehyde dehydrogenase (NAD+): CLH_1516.
Cobalt-precorrin 3 <=> Cobalt-precorrin 4. Cobalt-precorrin 3 + S-Adenosyl-L-methionine <=> Cobalt-precorrin 4 + S-Adenosyl-L-homocysteine (R05809, EC 2.1.1.131). Catalysed by precorrin-3B C17-methyltransferase / cobalt-factor III methyltransferase: cobJ.
D-Sorbitol <=> Sorbitol 6-phosphate. Protein N(pi)-phospho-L-histidine + D-Sorbitol <=> Protein histidine + Sorbitol 6-phosphate (R05820, EC 2.7.1.198). Catalysed by glucitol/sorbitol PTS system EIIA component: CLH_0386; glucitol/sorbitol PTS system EIIB component: CLH_0384, CLH_0385; glucitol/sorbitol PTS system EIIC component: CLH_0383.
Sorbitol 6-phosphate <=> D-Fructose 6-phosphate. Sorbitol 6-phosphate + NAD+ <=> D-Fructose 6-phosphate + NADH + H+ (R07133, EC 1.1.1.140). Catalysed by sorbitol-6-phosphate 2-dehydrogenase: CLH_0387.
(R)-Lipoate <=> Lipoyl-AMP. ATP + (R)-Lipoate <=> Diphosphate + Lipoyl-AMP (R07770, EC 6.3.1.20). Catalysed by lipoate---protein ligase: CLH_3137.
N-Acetyl-D-galactosamine <=> N-Acetyl-D-galactosamine 6-phosphate. N-Acetyl-D-galactosamine + Protein N(pi)-phospho-L-histidine <=> N-Acetyl-D-galactosamine 6-phosphate + Protein histidine (R08366, EC 2.7.1.-). Catalysed by N-acetylgalactosamine PTS system EIIA component: CLH_2878; N-acetylgalactosamine PTS system EIIB component: CLH_2883; N-acetylgalactosamine PTS system EIIC component: CLH_2882; N-acetylgalactosamine PTS system EIID component: CLH_2881.
D-Galactosamine <=> D-Galactosamine 6-phosphate. D-Galactosamine + Protein N(pi)-phospho-L-histidine <=> D-Galactosamine 6-phosphate + Protein histidine (R08367, EC 2.7.1.-). Catalysed by N-acetylgalactosamine PTS system EIIA component: CLH_2878.
1D-chiro-Inositol <=> 1-Keto-D-chiro-inositol. 1D-chiro-Inositol + NAD+ <=> 1-Keto-D-chiro-inositol + NADH + H+ (R09951, EC 1.1.1.369). Catalysed by myo-inositol 2-dehydrogenase / D-chiro-inositol 1-dehydrogenase: CLH_1256.
scyllo-Inositol <=> 2,4,6/3,5-Pentahydroxycyclohexanone. scyllo-Inositol + NADP+ <=> 2,4,6/3,5-Pentahydroxycyclohexanone + NADPH + H+ (R09954, EC 1.1.1.-). Catalysed by scyllo-inositol 2-dehydrogenase (NADP+): CLH_0656.
Maltose 6'-phosphate <=> Maltose. Maltose 6'-phosphate + H2O <=> Maltose + Orthophosphate (R10486, EC 3.1.3.90). Catalysed by maltose 6'-phosphate phosphatase: CLH_0317.
Propane-1,2-diol <=> Hydroxyacetone. Propane-1,2-diol + NAD+ <=> Hydroxyacetone + NADH + H+ (R10717, EC 1.1.1.6). Catalysed by glycerol dehydrogenase: CLH_0952.
(S)-2-Aminobutanoate <=> 2-Oxobutanoate. (S)-2-Aminobutanoate + 2-Oxoglutarate <=> 2-Oxobutanoate + L-Glutamate (R10991, EC 2.6.1.42). Catalysed by branched-chain amino acid aminotransferase: CLH_0760, ilvE.
(S)-2-Aminobutanoate <=> gamma-L-Glutamyl-L-2-aminobutyrate. ATP + L-Glutamate + (S)-2-Aminobutanoate <=> ADP + Orthophosphate + gamma-L-Glutamyl-L-2-aminobutyrate (R10993, EC 6.3.2.2). Catalysed by glutamate---cysteine ligase: gshAB.
(R)-Lipoate <=> Enzyme N6-(lipoyl)lysine. ATP + (R)-Lipoate + [Lipoyl-carrier protein]-L-lysine <=> Protein N6-(lipoyl)lysine + AMP + Diphosphate (R11143, EC 6.3.1.20). Catalysed by lipoate---protein ligase: CLH_3137.
Isomaltose <=> D-Glucose. Isomaltose + H2O <=> alpha-D-Glucose + D-Glucose (R01718, EC 3.2.1.10). Catalysed by oligo-1,6-glucosidase: CLH_0118, CLH_3330.
Acyl-[acyl-carrier protein] <=> Acyl phosphate. Acyl-[acyl-carrier protein] + Orthophosphate <=> Acyl phosphate + Acyl-carrier protein (R12240, EC 2.3.1.274). Catalysed by phosphate acyltransferase: plsX (CLH_1189).
(R)-Lipoate <=> Lipoylprotein. ATP + (R)-Lipoate + Glycine cleavage system H <=> Lipoylprotein + AMP + Diphosphate (R12433, EC 6.3.1.20). Catalysed by lipoate---protein ligase: CLH_3137.
Dihydrolipoate <=> Dihydrolipoyl-AMP. ATP + Dihydrolipoate <=> Dihydrolipoyl-AMP + Diphosphate (R12434). Catalysed by lipoate---protein ligase: CLH_3137.
Acyl-[acyl-carrier protein] + Malonyl-[acyl-carrier protein] <=> 3-Oxoacyl-[acyl-carrier protein] + CO2 + Acyl-carrier protein (R02768, EC 2.3.1.179). Catalysed by 3-oxoacyl-[acyl-carrier-protein] synthase II: fabF.

## Other genes on the map
CLH_2595: putative V-type ATPase subunit [K02107]
atpB (CLH_0484): ATP synthase F0, A subunit [K02108]
atpF (CLH_0486): ATP synthase F0, B subunit [K02109]
atpE (CLH_0485): ATP synthase F0, C subunit [K02110]
atpA (CLH_0488): ATP synthase F1, alpha subunit [K02111; EC 7.1.2.2, 7.2.2.1]
atpD (CLH_0490): ATP synthase F1, beta subunit [K02112; EC 7.1.2.2, 7.2.2.1]
atpH (CLH_0487): ATP synthase F1, delta subunit [K02113]
atpC (CLH_0491): ATP synthase F1, epsilon subunit [K02114]
atpG (CLH_0489): ATP synthase F1, gamma subunit [K02115]
ntpA (CLH_2589): V-type sodium ATPase, catalytic A subunit [K02117; EC 7.1.2.2, 7.2.2.1]
ntpB (CLH_2588): V-type sodium ATPase, B subunit [K02118]
ntpC (CLH_2591): V-type sodium ATPase, C subunit [K02119]
ntpD (CLH_2587): V-type sodium ATPase, D subunit [K02120]
ntpE (CLH_2592): V-type sodium ATPase, E subunit [K02121]
ntpG (CLH_2590): V-type sodium ATPase, G subunit [K02122]
ntpI (CLH_2594): V-type sodium ATPase, I subunit [K02123]
ntpK (CLH_2593): V-type sodium ATPase, K subunit [K02124]
nagB (CLH_0681): glucosamine-6-phosphate isomerase [K02564; EC 3.5.99.6]
CLH_3095: penicillin-binding protein [K05364]
CLH_0936: membrane carboxypeptidase MrcB [K05366; EC 2.4.99.28, 3.4.16.4]
CLH_0551: penicillin-binding Protein dimerisation domain family [K05515; EC 3.4.16.4]
CLH_0571: D-alanyl-D-alanine carboxypeptidase [K07258; EC 3.4.16.4]
CLH_2091: putative serine-type D-Ala-D-Ala carboxypeptidase [K07258; EC 3.4.16.4]
dacF (CLH_2096): serine-type D-Ala-D-Ala carboxypeptidase [K07258; EC 3.4.16.4]
CLH_2211: stage V sporulation protein D [K08384]

## Modules complete in this genome
Lysine biosynthesis, DAP dehydrogenase pathway, aspartate => lysine (M00526)
Valine/isoleucine biosynthesis, pyruvate => valine / 2-oxobutanoate => isoleucine (M00019)
Cysteine biosynthesis, serine => cysteine (M00021)
Histidine biosynthesis, PRPP => histidine (M00026)
Ornithine biosynthesis, glutamate => ornithine (M00028)
Adenine ribonucleotide biosynthesis, IMP => ADP,ATP (M00049)
Guanine ribonucleotide biosynthesis, IMP => GDP,GTP (M00050)
De novo pyrimidine biosynthesis, glutamine (+ PRPP) => UMP (M00051)
Pyrimidine ribonucleotide biosynthesis, UMP => UDP/UTP,CDP/CTP (M00052)
Deoxyribonucleotide biosynthesis, ADP/GDP/CDP/UDP => dATP/dGTP/dCTP/dUTP (M00053)
Polyamine biosynthesis, arginine => agmatine => putrescine => spermidine (M00133)
C1-unit interconversion, prokaryotes (M00140)
Glycolysis, core module involving three-carbon compounds (M00002)
PRPP biosynthesis, ribose-5P => PRPP (M00005)
Glycolysis (Embden-Meyerhof pathway), glucose => pyruvate (M00001)
NAD biosynthesis, aspartate => quinolinate => NAD (M00115)
Pantothenate biosynthesis, valine/L-aspartate => pantothenate (M00119)
Pentose phosphate pathway, non-oxidative phase, fructose-6P => ribose-5P (M00007)
Proline biosynthesis, glutamate => proline (M00015)
Threonine biosynthesis, aspartate => homoserine => threonine (M00018)
Coenzyme A biosynthesis, pantothenate => CoA (M00120)
Cobalamin biosynthesis, cobyrinate a,c-diamide => cobalamin (M00122)
UDP-Glc biosynthesis, Glc => UDP-Glc (M00549)
Isoleucine biosynthesis, threonine => 2-oxobutanoate => isoleucine (M00570)
F-type ATPase, prokaryotes and chloroplasts (M00157)
V/A-type ATPase, prokaryotes (M00159)
Phosphate acetyltransferase-acetate kinase pathway, acetyl-CoA => acetate (M00579)
Leucine biosynthesis, 2-oxoisovalerate => 2-oxoisocaproate (M00432)
Fatty acid biosynthesis, initiation (M00082)
Fatty acid biosynthesis, elongation (M00083)
Pyruvate oxidation, pyruvate => acetyl-CoA (M00307)
Phosphatidylethanolamine (PE) biosynthesis, PA => PS => PE (M00093)
Arginine biosynthesis, ornithine => arginine (M00844)
Glycogen degradation, glycogen => glucose-6P (M00855)
dTDP-L-Rha biosynthesis, Glc-1P => dTDP-L-Rha (M00793)
Glycogen biosynthesis, glucose-1P => glycogen/starch (M00854)
Pyrimidine deoxyribonucleotide biosynthesis, UDP => dTTP (M00938)
Guanine ribonucleotide degradation, GMP => Urate (M00959)
UDP-GlcNAc biosynthesis, prokaryotes, Fru-6P => UDP-GlcNAc (M00909)
Adenine ribonucleotide degradation, AMP => Urate (M00958)
Thiamine salvage pathway, HMP/HET => TMP (M00899)
Cobalamin biosynthesis, anaerobic, uroporphyrinogen III => sirohydrochlorin => cobyrinate a,c-diamide (M00924)
UDP-MurNAc biosynthesis, Fru-6P => UDP-MurNAc (M00995)
Sulfur reduction, sulfur => sulfide (M00986)

## Related pathways
Glycolysis / Gluconeogenesis; Citrate cycle (TCA cycle); Pentose phosphate pathway; Pentose and glucuronate interconversions; Fructose and mannose metabolism; Galactose metabolism; Ascorbate and aldarate metabolism; Fatty acid biosynthesis; Fatty acid degradation; Ubiquinone and other terpenoid-quinone biosynthesis; Oxidative phosphorylation; Arginine biosynthesis; Purine metabolism; Pyrimidine metabolism; Alanine, aspartate and glutamate metabolism; Glycine, serine and threonine metabolism; Monobactam biosynthesis; Cysteine and methionine metabolism; Valine, leucine and isoleucine degradation; Valine, leucine and isoleucine biosynthesis; Lysine biosynthesis; Lysine degradation; Penicillin and cephalosporin biosynthesis; Arginine and proline metabolism; Carbapenem biosynthesis; Histidine metabolism; Tyrosine metabolism; Phenylalanine metabolism; Benzoate degradation; Tryptophan metabolism; Phenylalanine, tyrosine and tryptophan biosynthesis; Novobiocin biosynthesis; beta-Alanine metabolism; Taurine and hypotaurine metabolism; Selenocompound metabolism; Cyanoamino acid metabolism; D-Amino acid metabolism; Glutathione metabolism; Starch and sucrose metabolism; Other glycan degradation; Amino sugar and nucleotide sugar metabolism; Streptomycin biosynthesis; Polyketide sugar unit biosynthesis; Acarbose and validamycin biosynthesis; Lipopolysaccharide biosynthesis; O-Antigen nucleotide sugar biosynthesis; Exopolysaccharide biosynthesis; Peptidoglycan biosynthesis; Teichoic acid biosynthesis; Glycerolipid metabolism; Inositol phosphate metabolism; Glycerophospholipid metabolism; Sphingolipid metabolism; Pyruvate metabolism; Chloroalkane and chloroalkene degradation; Naphthalene degradation; Aminobenzoate degradation; Glyoxylate and dicarboxylate metabolism; Propanoate metabolism; Butanoate metabolism; C5-Branched dibasic acid metabolism; One carbon pool by folate; Methane metabolism; Carbon fixation by Calvin cycle; Other carbon fixation pathways; Thiamine metabolism; Riboflavin metabolism; Vitamin B6 metabolism; Nicotinate and nicotinamide metabolism; Pantothenate and CoA biosynthesis; Biotin metabolism; Lipoic acid metabolism; Folate biosynthesis; Porphyrin metabolism; Terpenoid backbone biosynthesis; Carotenoid biosynthesis; Nitrogen metabolism; Sulfur metabolism
